Path2Models BMID000000140291: Monoterpenoid biosynthesis
Organism: Bacillus cereus (strain ATCC 14579 / DSM 31)
2 reactions.
The model assigns no subsystems; reactions are grouped by the KEGG pathway of their KEGG reaction, so a group may be only a fragment of its pathway. Arrows are two-way because the pipeline did not curate directions.

- Geranyl diphosphate + H2O ⇌ diphosphate(3-) + (S)-linalool in the intracellular. geranyl-diphosphate diphosphate-lyase [(3S)-linalool-forming] (EC 4.2.3.-, 4.2.3.25), no gene assigned.
- Geranyl diphosphate + H2O ⇌ diphosphate(3-) + (R)-linalool in the intracellular. geranyl-diphosphate diphosphate-lyase [(3R)-linalool-forming] (EC 4.2.3.26), no gene assigned.